Organism: Homo sapiens
Category: Metabolic

Description
A triglyceride (TG, triacylglycerol, TAG, or triacylglyceride) is an ester derived from glycerol and three fatty acids. Triglycerides are the main constituents of body fat in humans and other animals, as well as vegetable fat. They are also present in the blood to enable the bidirectional transference of adipose fat and blood glucose from the liver, and are a major component of human skin oils. (Wikipedia) De novo biosynthesis of triglycerides is also known as the phosphatidic acid pathway, and it is mainly associated with the liver and adipose tissue. All membrane-localized enzymes are coloured dark green in the image. First, dihydroxyacetone phosphate (or glycerone phosphate) from glycolysis is used by the cytosolic enzyme glycerol-3-phosphate dehydrogenase [NAD(+)] to synthesize sn-glycerol 3-phosphate. Second, the mitochondrial outer membrane enzyme glycerol-3-phosphate acyltransferase esterifies an acyl-group to the sn-1 position of sn-glycerol 3-phosphate to form 1-acyl-sn-glycerol 3-phosphate (lysophosphatidic acid or LPA). The next three steps are localized to the endoplasmic reticulum membrane. The enzyme 1-acyl-sn-glycerol-3-phosphate acyltransferase converts LPA into phosphatidic acid (1,2-diacyl-sn-glycerol 3-phosphate) by esterifying an acyl-group to the sn-2 position of the glycerol backbone. Next, magnesium-dependent phosphatidate phosphatase catalyzes the conversion of phosphatidic acid into diacylglycerol. Last, the enzyme diacylglycerol O-acyltransferase synthesizes triacylglycerol from diacylglycerol and a fatty acyl-CoA.

Proteins
Glycerol-3-phosphate acyltransferase 1, mitochondrial (GPAM, Q9HCL2); Glycerol-3-phosphate dehydrogenase [NAD(+)], cytoplasmic (GPD1, P21695); 1-acyl-sn-glycerol-3-phosphate acyltransferase alpha (AGPAT1, Q99943); Diacylglycerol O-acyltransferase 1 (DGAT1, O75907); Phosphatidate phosphatase LPIN1 (LPIN1, Q14693)

Metabolites
Coenzyme A; DG(i-24:0/i-21:0/0:0); Dihydroxyacetone phosphate; Glycerol 3-phosphate; Hydrogen Ion; Isoheneicosanoyl-CoA; Isononadecanoyl-CoA; Isotetracosanoyl-CoA; LPA(i-24:0/0:0); NAD; NADH; PA(i-24:0/i-21:0); Phosphate; TG(i-24:0/i-21:0/i-19:0); Water

Reactions
1. NADH + Dihydroxyacetone phosphate + Hydrogen Ion => NAD + Glycerol 3-phosphate; catalysed by Glycerol-3-phosphate dehydrogenase [NAD(+)], cytoplasmic (GPD1)
2. Isotetracosanoyl-CoA + Glycerol 3-phosphate => Coenzyme A + LPA(i-24:0/0:0); catalysed by Glycerol-3-phosphate acyltransferase 1, mitochondrial (GPAM)
3. Isoheneicosanoyl-CoA + LPA(i-24:0/0:0) => Coenzyme A + PA(i-24:0/i-21:0); catalysed by 1-acyl-sn-glycerol-3-phosphate acyltransferase alpha (AGPAT1)
4. PA(i-24:0/i-21:0) + Water => DG(i-24:0/i-21:0/0:0) + Phosphate; catalysed by Phosphatidate phosphatase LPIN1 (LPIN1)
5. DG(i-24:0/i-21:0/0:0) + Isononadecanoyl-CoA => TG(i-24:0/i-21:0/i-19:0) + Coenzyme A; catalysed by Diacylglycerol O-acyltransferase 1 (DGAT1)

Linked pathways
Glycolysis via Dihydroxyacetone phosphate

References
PMID 18238778, PMID 21873652, PMID 16214399, PMID 8944226, PMID 24549054, PMID 7772607, PMID 14702039, PMID 17974005

Pathway: De Novo Triacylglycerol Biosynthesis TG(i-24:0/i-21:0/i-19:0) (SMP0043259, PW044163)